Amino Acid Metabolism in an organism or community that the file does not name
Subsystem of 1101 (emmaatlls/git_repository_emma), a genome-scale metabolic model of an organism or community that the file does not name. It holds 21 reactions and 11 genes.
The model file names no subsystems; reactions are grouped by the subsystem or pathway that their identifiers have in BiGG, VMH, KEGG or MetaCyc, so a group may be only a fragment of its pathway.

1. Acetolactate synthase (ACLS_b), EC 2.2.1.6
   (S)-2-Acetolactate + Thiamine diphosphate <-> Hydroxy ethyl Thiamin diphosphate + Pyruvate  (cytosol)
   Genes: HAOEBK_00032

2. O3-Acetyl-L-serine acetate-lyase (adding hydrogen sulfide) (ACSERHS)
   O-Acetyl-L-serine + Reduced thioredoxin + Thiosulfate -> Acetate + L-Cysteine + Sulfite + Oxidized thioredoxin + H+  (cytosol)

3. Aspartate transaminase (ASPTA4)
   2-Oxoglutarate + L-Cysteine -> L-Glutamate + Mercaptopyruvate  (cytosol)
   Genes: HAOEBK_02413

4. Aminopeptidase (AMPEP5)
   Ala L glu L + H2O <-> L-Alanine + L-Glutamate  (cytosol)
   Genes: HAOEBK_01553

5. L-alanine dehydrogenase (ALAD_L), EC 1.4.1.1
   L-Alanine + H2O + NAD+ -> H+ + NADH + Ammonium + Pyruvate  (cytosol)
   Genes: HAOEBK_04095

6. Aminopeptidase (AMPEP13)
   Ala L asp L + H2O <-> L-Alanine + L-Aspartate  (cytosol)
   Genes: HAOEBK_01553

7. Aminopeptidase (AMPEP14)
   H2O + H+ + Met L ala L C8H16N2O3S <-> L-Alanine + L-Methionine  (cytosol)
   Genes: HAOEBK_01553

8. Aminopeptidase (AMPEP10)
   Gly asp L + H2O <-> L-Aspartate + Glycine  (cytosol)
   Genes: HAOEBK_01553

9. L-Aspartate 2-oxoglutarate aminotransferase (LASP2OA)
   L-Arogenate + Oxaloacetate <-> L-Aspartate + Prephenate + H+  (cytosol)
   Genes: HAOEBK_03200

10. Aminopeptidase (AMPEP1)
   Gly asn L + H2O <-> L-Asparagine + Glycine  (cytosol)
   Genes: HAOEBK_01553

11. Aminopeptidase (AMPEP8)
   Gly glu L + H2O <-> L-Glutamate + Glycine  (cytosol)
   Genes: HAOEBK_01553

12. Ornithine transacetylase (ORNTAC), EC 2.3.1.35
   N2-Acetyl-L-ornithine + L-Glutamate <-> N-Acetyl-L-glutamate + Ornithine  (cytosol)
   Genes: HAOEBK_05561

13. Aminopeptidase (AMPEP11)
   Gly pro L C7H12N2O3 + H2O -> Glycine + H+ + L-Proline  (cytosol)
   Genes: HAOEBK_01553

14. Aminopeptidase (AMPEP15)
   H2O + Proline-histidine-glutamine tripeptide -> L-Glutamate + L-Histidine + L-Proline  (cytosol)
   Genes: HAOEBK_01553

15. Aminopeptidase (AMPEP18)
   H2O + Serine-glutamine-glycine tripeptide -> L-Glutamate + Glycine + L-Serine  (cytosol)
   Genes: HAOEBK_01553

16. Carboxyspermidine dehydrogenase (CSPMDDH), EC 1.5.1.43
   L-Aspartate 4-semialdehyde + H+ + NADPH + Putrescine -> Carboxyspermidine + H2O + NADP+  (cytosol)
   Genes: HAOEBK_00070 or HAOEBK_02690

17. Carboxynorspermidine decarboxylase (CSPMDDC), EC 4.1.1.96
   Carboxyspermidine + H+ -> CO2 + Spermidine  (cytosol)
   Genes: HAOEBK_02691

18. Phosphoribosyl-ATP pyrophosphatase (PRATPP_1)
   H2O + 1-(5-Phosphoribosyl)-ATP -> Diphosphate + 1-(5-Phosphoribosyl)-AMP + H+  (cytosol)
   Genes: HAOEBK_05917

19. 3-phosphoshikimate 1-carboxyvinyltransferase (PSCVT_1)
   Phosphoenolpyruvate + Shikimate 5-phosphate <-> 5-O-(1-Carboxyvinyl)-3-phosphoshikimate + Phosphate  (cytosol)

20. Phospho-threonine phosphatase (PTHRP)
   H2O + L-Threonine O-3-phosphate <-> Phosphate + L-Threonine  (cytosol)

21. PUTA3, EC 1.2.1.88, 1.5.1.12
   L-Glutamate 5-semialdehyde + H2O + NAD+ -> L-Glutamate + 2 H+ + NADH  (cytosol)
   Genes: HAOEBK_04609